Histidine metabolism in an organism or community that the file does not name
Subsystem of iSynCJ816_STAR (GabYvonDurocher/etcGEMs), a genome-scale metabolic model of an organism or community that the file does not name. It holds 12 reactions and 11 genes.
The model file names no subsystems; reactions are grouped by the subsystem or pathway that their identifiers have in BiGG, VMH, KEGG or MetaCyc, so a group may be only a fragment of its pathway.

1. Imidazole acetaldeyde dehydrogenase (IMACTD), EC 1.2.1.3
   H2O [cytosol] + Imidazole-4-acetaldehyde [cytosol] + NAD+ [cytosol] + 0.0328128 prot_pool pseudometabolite for unmeasured proteins [autoPACMEN] => 2 H+ [cytosol] + Imidazole-4-acetate [cytosol] + NADH [cytosol]
   Genes: SGL_RS15360

2. Phosphoribosyl-ATP pyrophosphatase (PRATPP), EC 3.6.1.31
   H2O [cytosol] + 1-(5-Phosphoribosyl)-ATP [cytosol] + 0.00100021 prot_pool pseudometabolite for unmeasured proteins [autoPACMEN] => H+ [cytosol] + Diphosphate [cytosol] + 1-(5-Phosphoribosyl)-AMP [cytosol]
   Genes: SGL_RS18375

3. Phosphoribosyl-AMP cyclohydrolase (PRAMPC), EC 3.5.4.19
   H2O [cytosol] + 1-(5-Phosphoribosyl)-AMP [cytosol] + 0.00198846 prot_pool pseudometabolite for unmeasured proteins [autoPACMEN] => 1-(5-Phosphoribosyl)-5-[(5-phosphoribosylamino)methylideneamino]imidazole-4-carboxamide [cytosol]
   Genes: SGL_RS18375

4. 1-(5-phosphoribosyl)-5-[(5-phosphoribosylamino)methylideneamino)imidazole-4-carboxamide isomerase (PRMICI), EC 5.3.1.16
   1-(5-Phosphoribosyl)-5-[(5-phosphoribosylamino)methylideneamino]imidazole-4-carboxamide [cytosol] + 0.00193807 prot_pool pseudometabolite for unmeasured proteins [autoPACMEN] => 5-[(5-phospho-1-deoxyribulos-1-ylamino)methylideneamino]-1-(5-phosphoribosyl)imidazole-4-carboxamide [cytosol]
   Genes: SGL_RS17225

5. Imidazole-glycerol-3-phosphate synthase (IG3PS), EC 4.1.3.-, 2.4.2.-
   L-Glutamine [cytosol] + 5-[(5-phospho-1-deoxyribulos-1-ylamino)methylideneamino]-1-(5-phosphoribosyl)imidazole-4-carboxamide [cytosol] + 0.000939724 prot_pool pseudometabolite for unmeasured proteins [autoPACMEN] => 5-Amino-1-(5-Phospho-D-ribosyl)imidazole-4-carboxamide [cytosol] + D-erythro-1-(Imidazol-4-yl)glycerol 3-phosphate [cytosol] + L-Glutamate [cytosol] + H+ [cytosol]
   Genes: hisF or hisH

6. Imidazoleglycerol-phosphate dehydratase (IGPDH), EC 4.2.1.19
   D-erythro-1-(Imidazol-4-yl)glycerol 3-phosphate [cytosol] + 6.40639e-06 prot_pool pseudometabolite for unmeasured proteins [autoPACMEN] => H2O [cytosol] + 3-(Imidazol-4-yl)-2-oxopropyl phosphate [cytosol]
   Genes: hisB

7. Histidinol-phosphate transaminase (HSTPT_TG_forward), EC 2.6.1.9
   L-Glutamate [cytosol] + 3-(Imidazol-4-yl)-2-oxopropyl phosphate [cytosol] + 0.232026 prot_pool pseudometabolite for unmeasured proteins [autoPACMEN] => 2-Oxoglutarate [cytosol] + L-Histidinol phosphate [cytosol]
   Genes: hisC

8. Histidinol-phosphate transaminase (HSTPT_TG_reverse), EC 2.6.1.9
   2-Oxoglutarate [cytosol] + L-Histidinol phosphate [cytosol] + 0.232026 prot_pool pseudometabolite for unmeasured proteins [autoPACMEN] => L-Glutamate [cytosol] + 3-(Imidazol-4-yl)-2-oxopropyl phosphate [cytosol]
   Genes: hisC

9. Histidinol-phosphatase (HISTP), EC 3.1.3.15
   H2O [cytosol] + L-Histidinol phosphate [cytosol] + 6.42093e-05 prot_pool pseudometabolite for unmeasured proteins [autoPACMEN] => L-Histidinol [cytosol] + Phosphate [cytosol]
   Genes: SGL_RS15280

10. ATP phosphoribosyltransferase (ATPPRT), EC 2.4.2.17
   ATP C10H12N5O13P3 [cytosol] + 5-Phospho-alpha-D-ribose 1-diphosphate [cytosol] + 0.0200112 prot_pool pseudometabolite for unmeasured proteins [autoPACMEN] => Diphosphate [cytosol] + 1-(5-Phosphoribosyl)-ATP [cytosol]
   Genes: SGL_RS16845 and SGL_RS17420

11. Phosphoribosylpyrophosphate synthetase (PRPPS_TG_forward), EC 2.7.6.1
   ATP C10H12N5O13P3 [cytosol] + Alpha-D-Ribose 5-phosphate [cytosol] + 0.000248708 prot_pool pseudometabolite for unmeasured proteins [autoPACMEN] => AMP C10H12N5O7P [cytosol] + H+ [cytosol] + 5-Phospho-alpha-D-ribose 1-diphosphate [cytosol]
   Genes: SGL_RS15555

12. Phosphoribosylpyrophosphate synthetase (PRPPS_TG_reverse), EC 2.7.6.1
   AMP C10H12N5O7P [cytosol] + H+ [cytosol] + 5-Phospho-alpha-D-ribose 1-diphosphate [cytosol] + 0.000248708 prot_pool pseudometabolite for unmeasured proteins [autoPACMEN] => ATP C10H12N5O13P3 [cytosol] + Alpha-D-Ribose 5-phosphate [cytosol]
   Genes: SGL_RS15555

Genes: SGL_RS18375, SGL_RS16845, SGL_RS17420, SGL_RS17225, hisB, hisF, hisH, SGL_RS15280, SGL_RS15360, SGL_RS15555, hisC